Model Exported from COBRA Toolbox (hongzhonglu/yeast_GEM_multi_omics_analysis): Fatty acid biosynthesis
Organism: Saccharomyces cerevisiae S288C
27 reactions and 12 genes.

1. acetyl-CoA ACP transacylase (r_0099)
   acetyl-CoA + ACP1 <=> acetyl-ACP + coenzyme A  (cytoplasm)
   Genes: ACP1

2. acetyl-Coa carboxylase (r_0108)
   acetyl-CoA + ATP + bicarbonate => ADP + H+ + malonyl-CoA + phosphate  (cytoplasm)
   Genes: HFA1

3. malonyl-CoA-ACP transacylase (r_0721)
   malonyl-CoA + ACP1 <=> carboxyacetyl-ACP + coenzyme A  (cytoplasm)
   Genes: ACP1 and MCT1

4. acetyl-CoA carboxylase, reaction (r_0109)
   acetyl-CoA + ATP + bicarbonate => ADP + H+ + malonyl-CoA + phosphate  (cytoplasm)
   Genes: BPL1 and ACC1

5. fatty-acyl-CoA synthase (n-C16:0CoA) (r_2140)
   acetyl-CoA + 21 H+ + 7 malonyl-CoA + 14 NADPH => 7 carbon dioxide + 7 coenzyme A + 7 H2O + 14 NADP(+) + palmitoyl-CoA  (cytoplasm)
   Genes: FAS1 and FAS2

6. fatty-acyl-CoA synthase (n-C18:0CoA) (r_2141)
   acetyl-CoA + 24 H+ + 8 malonyl-CoA + 16 NADPH => 8 carbon dioxide + 8 coenzyme A + 8 H2O + 16 NADP(+) + stearoyl-CoA  (cytoplasm)
   Genes: FAS1 and FAS2

7. fatty-acid--CoA ligase (tetradecanoate) (r_0412)
   ATP + coenzyme A + myristate <=> AMP + diphosphate + myristoyl-CoA  (cytoplasm)
   Genes: FAA2

8. 3-oxoacyl-ACP reductase (3-hydroxybutanoyl-ACP) (r_2145)
   H+ + NADPH + acetoacetyl-ACP => NADP(+) + 3-hydroxybutanoyl-ACP  (cytoplasm)
   Genes: OAR1

9. 3-oxoacyl-ACP reductase (3-hydroxyhexanoyl-ACP) (r_2146)
   H+ + NADPH + 3-oxo-hexanoyl-ACP => NADP(+) + 3-hydroxyhexanoyl-ACP  (cytoplasm)
   Genes: OAR1

10. 3-oxoacyl-ACP reductase (3-hydroxyoctanoyl-ACP) (r_2147)
   H+ + NADPH + 3-oxo-octanoyl-ACP => NADP(+) + 3-hydroxyoctanoyl-ACP  (cytoplasm)
   Genes: OAR1
   Note: MetaNetX ID curated (PR #220)

11. fatty-acid--CoA ligase (dodecanoate), ER membrane (r_2194)
   coenzyme A + ATP + laurate <=> lauroyl-CoA + AMP + diphosphate  (cytoplasm)
   Genes: FAA1

12. fatty-acid--CoA ligase (tetradecanoate), ER membrane (r_2195)
   coenzyme A + ATP + myristate <=> myristoyl-CoA + AMP + diphosphate  (cytoplasm)
   Genes: FAA4 or FAA1

13. fatty-acid--CoA ligase (hexadecanoate), ER membrane (r_2196)
   coenzyme A + ATP + palmitate <=> palmitoyl-CoA + AMP + diphosphate  (cytoplasm)
   Genes: FAA4 or FAA1

14. fatty-acid--CoA ligase (hexadecenoate), ER membrane (r_2197)
   coenzyme A + ATP + palmitoleate <=> palmitoleoyl-CoA(4-) + AMP + diphosphate  (cytoplasm)
   Genes: FAA4 or FAA1

15. fatty-acid--CoA ligase (octadecanoate), ER membrane (r_2198)
   coenzyme A + ATP + stearate <=> stearoyl-CoA + AMP + diphosphate  (cytoplasm)
   Genes: FAA4 or FAA1

16. fatty-acid--CoA ligase (octadecenoate), ER membrane (r_2199)
   coenzyme A + ATP + oleate <=> oleoyl-CoA + AMP + diphosphate  (cytoplasm)
   Genes: FAA4 or FAA1

17. fatty-acid--CoA ligase (dodecanoate), lipid particle (r_2200)
   coenzyme A + ATP + laurate <=> diphosphate + AMP + lauroyl-CoA  (cytoplasm)
   Genes: FAA1

18. fatty-acid--CoA ligase (tetradecanoate), lipid particle (r_2201)
   coenzyme A + ATP + myristate <=> diphosphate + AMP + myristoyl-CoA  (cytoplasm)
   Genes: FAA4 or FAA1

19. fatty-acid--CoA ligase (hexadecanoate), lipid particle (r_2202)
   coenzyme A + ATP + palmitate <=> diphosphate + AMP + palmitoyl-CoA  (cytoplasm)
   Genes: FAA4 or FAA1

20. fatty-acid--CoA ligase (hexadecenoate), lipid particle (r_2203)
   coenzyme A + ATP + palmitoleate <=> diphosphate + AMP + palmitoleoyl-CoA(4-)  (cytoplasm)
   Genes: FAA4 or FAA1

21. fatty-acid--CoA ligase (octadecanoate), lipid particle (r_2204)
   coenzyme A + ATP + stearate <=> diphosphate + AMP + stearoyl-CoA  (cytoplasm)
   Genes: FAA4 or FAA1

22. fatty-acid--CoA ligase (octadecenoate), lipid particle (r_2205)
   coenzyme A + ATP + oleate <=> diphosphate + AMP + oleoyl-CoA  (cytoplasm)
   Genes: FAA4 or FAA1

23. fatty-acid--CoA ligase (arachidate), cell envelope (r_2209)
   ATP + coenzyme A + arachidate <=> AMP + diphosphate + icosanoyl-CoA  (cytoplasm)
   Genes: FAA3

24. fatty-acid--CoA ligase (behenate), cell envelope (r_2210)
   ATP + coenzyme A + behenate <=> AMP + diphosphate + docosanoyl-CoA  (cytoplasm)
   Genes: FAA3

25. fatty-acid--CoA ligase (lignoceric acid), cell envelope (r_2211)
   ATP + coenzyme A + lignoceric acid <=> AMP + diphosphate + tetracosanoyl-CoA  (cytoplasm)
   Genes: FAA3

26. fatty-acid--CoA ligase (cerotic acid), cell envelope (r_2212)
   ATP + coenzyme A + cerotic acid <=> AMP + diphosphate + hexacosanoyl-CoA  (cytoplasm)
   Genes: FAA3

27. long-chain-fatty-acid---CoA ligase (r_4584)
   ATP + coenzyme A + (9Z,12Z)-octadecadienoate => AMP + diphosphate + trans-2,cis-9-octadecadienoyl-CoA  (cytoplasm)
   Genes: FAA1 or FAA2 or FAA4 or FAA3
   Note: metabolites observed in metabolomics data (PR #156)

Genes: ACP1, HFA1, BPL1, ACC1, FAA2, MCT1, FAS1, FAS2, OAR1, FAA1, FAA4, FAA3